One subsystem of Gut microbiome atlas model msp_0014, a genome-scale metabolic model of Eisenbergiella tayi (metagenomic species pangenome msp_0014): 19 reactions.
The model file names no subsystems; reactions are grouped by the subsystem or pathway that their identifiers have in BiGG, VMH, KEGG or MetaCyc, so a group may be only a fragment of its pathway.

1. Testosterone:NAD+ oxidoreductase, EC 1.1.1.51, 1.1.1.63, 1.1.1.239
   NADH + H+ + Androstenedione → NAD + Testosterone  (cytosol)

2. Cortisol:NADP+ 11-oxidoreductase, EC 1.1.1.146
   NADPH + H+ + Cortisone → NADP + Cortisol  (cytosol)

3. 3beta-Hydroxyandrost-5-en-17-one 3-sulfate sulfohydrolase, EC 3.1.6.2
   H2O + Dehydroepiandrosterone sulfate → Sulfate + H+ + DHA  (cytosol)

4. Cholesterol-sulfate sulfohydrolase, EC 3.1.6.2
   Sulfate + Cholesterol ⇌ H2O + Cholesterol sulfate  (cytosol)

5. Pregnenolone-sulfate sulfohydrolase, EC 3.1.6.2
   Sulfate + Pregnenolone ⇌ H2O + Pregnenolone sulfate  (cytosol)

6. Corticosterone:NADP+ 11-oxidoreductase, EC 1.1.1.146
   NADP + Corticosterone ⇌ NADPH + H+ + 11-Dehydrocorticosterone  (cytosol)

7. Estrone 3-sulfate sulfohydrolase, EC 3.1.6.1
   H2O + Estrone 3-sulfate → Sulfate + H+ + Estrone  (cytosol)

8. Estradiol-17beta:NAD+ 17-oxidoreductase, EC 1.1.1.51, 1.1.1.62
   NADH + H+ + Estrone → NAD + Estradiol  (cytosol)

9. Estradiol-17beta:NADP+ 17-oxidoreductase, EC 1.1.1.51, 1.1.1.62
   NADPH + H+ + Estrone → NADP + Estradiol  (cytosol)

10. Cortolone:NAD+ oxidoreductase, EC 1.1.1.53
   NADH + H+ + Urocortisone → NAD + Cortolone  (cytosol)

11. Cortol:NAD+ oxidoreductase, EC 1.1.1.53
   NADH + H+ + Urocortisol → NAD + Cortol  (cytosol)

12. Tetrahydrocorticosterone:NADP+ 11-oxidoreductase, EC 1.1.1.146
   NADP + Tetrahydrocorticosterone ⇌ NADPH + H+ + 5beta-Pregnane-3alpha,21-diol-11,20-dione  (cytosol)

13. 3alpha,20alpha,21-Trihydroxy-5beta-pregnane-11-one:NAD+, EC 1.1.1.53
   NADH + H+ + 5beta-Pregnane-3alpha,21-diol-11,20-dione → NAD + 3alpha,20alpha,21-Trihydroxy-5beta-pregnane-11-one  (cytosol)

14. Pregnanediol:NAD+ oxidoreductase, EC 1.1.1.53
   NADH + H+ + 3alpha-Hydroxy-5beta-pregnane-20-one → NAD + Diol  (cytosol)

15. Estriol:NAD+ 17-oxidoreductase, EC 1.1.1.62
   NADH + H+ + 16alpha-Hydroxyestrone → NAD + Estriol  (cytosol)

16. Estriol:NADP+ 17-oxidoreductase, EC 1.1.1.62
   NADP + Estriol ⇌ NADPH + H+ + 16alpha-Hydroxyestrone  (cytosol)

17. 11beta-Hydroxyandrost-4-ene-3,17-dione:NADP+ 11-oxidoreductase, EC 1.1.1.146
   NADP + 4-Androsten-11beta-ol-3,17-dione ⇌ NADPH + H+ + Adrenosterone  (cytosol)

18. 11beta,17beta-dihydroxy-4-androsten-3-one:NAD+ 17-oxidoreductase, EC 1.1.1.62
   NADH + H+ + 4-Androsten-11beta-ol-3,17-dione → NAD + 11beta-Hydroxytestosterone  (cytosol)

19. 11beta,17beta-dihydroxy-4-androsten-3-one:NADP+ 17-oxidoreductase, EC 1.1.1.62
   NADP + 11beta-Hydroxytestosterone ⇌ NADPH + H+ + 4-Androsten-11beta-ol-3,17-dione  (cytosol)

Subsystem: Steroid hormone biosynthesis